One subsystem of L_lactis_310 (DriesClose/Validation-PaRMMoSaHN), a genome-scale metabolic model of an organism or community that the file does not name: 8 reactions and 4 genes.

1. ATP:thiamine diphosphotransferase, EC 2.7.6.2
   ATP + Thiamin => H+ + TPP + AMP  (cytosol)

2. ATP:thiamine-diphosphate phosphotransferase, EC 2.7.6.2
   TPP + ATP => ADP + Thiamin triphosphate  (cytosol)

3. Thiamin hydrolase, EC 3.5.99.2
   H2O + Thiamin => H+ + Toxopyrimidine + 4-Methyl-5--2-hydroxyethyl-thiazole  (cytosol)
   Genes: MAHDIM_10105

4. ATP:4-amino-5-hydroxymethyl-2-methylpyrimidine 5-phosphotransferase, EC 2.7.1.49
   ATP + Toxopyrimidine => H+ + ADP + 4-Amino-5-phosphomethyl-2-methylpyrimidine  (cytosol)
   Genes: MAHDIM_07210

5. ATP:4-amino-2-methyl-5-phosphomethylpyrimidine phosphotransferase, EC 2.7.4.7
   H+ + ATP + 4-Amino-5-phosphomethyl-2-methylpyrimidine <=> ADP + 4-Amino-2-methyl-5-diphosphomethylpyrimidine  (cytosol)
   Genes: MAHDIM_07210

6. 2-methyl-4-amino-5-hydroxymethylpyrimidine-diphosphate:4-methyl-5-(2-phosphoethyl)-thiazole 2-methyl-4-aminopyridine-5-methenyltransferase, EC 2.5.1.3
   4-Methyl-5--2-phosphoethyl-thiazole + 4-Amino-2-methyl-5-diphosphomethylpyrimidine => PPi + Thiamine phosphate  (cytosol)
   Genes: MAHDIM_07205

7. thiamine-phosphate diphosphorylase, EC 2.5.1.3
   H+ + 4-Amino-2-methyl-5-diphosphomethylpyrimidine + 2-(2-Carboxy-4-methylthiazol-5-yl)ethyl phosphate => PPi + CO2 + Thiamine phosphate  (cytosol)
   Genes: MAHDIM_07205

8. ATP:4-methyl-5-(2-hydroxyethyl)-thiazole 2-phosphotransferase, EC 2.7.1.50
   ATP + 4-Methyl-5--2-hydroxyethyl-thiazole => H+ + ADP + 4-Methyl-5--2-phosphoethyl-thiazole  (cytosol)
   Genes: MAHDIM_07215

Subsystem: thiamine salvage IV (yeast)